MJR8396C (wtscott31/megasphaera-mjr8396c-gem): oleate biosynthesis IV (anaerobic)
Organism: an organism or community that the file does not name
60 reactions and 5 genes.

1. Butyryl-[acyl-carrier protein]:malonyl-CoA C-acyltransferase(decarboxylating, oxoacyl- and enoyl-reducing), EC 2.3.1.85, 2.3.1.86
   H+ + NADH + But-2-enoyl-[acyl-carrier protein] -> NAD + Butyryl-ACP  (cytosol)
   Genes: KQ958143_1_30 or KQ958145_1_43
   KEGG R04429; MetaNetX MNXR108883

2. butyryl-[acyl-carrier protein]:malonyl-[acyl-carrier-protein] C-acyltransferase (decarboxylating), EC 2.3.1.179, 2.3.1.41
   H+ + Butyryl-ACP + Malonyl-acyl-carrierprotein- -> CO2 + 3-Oxohexanoyl-[acp] + ACP  (cytosol)
   Genes: KQ958143_1_30 or KQ958145_1_43 or KQ958155_1_14 or KQ958155_1_19
   KEGG R04952; MetaNetX MNXR109245

3. (3R)-3-Hydroxyhexanoyl-[acyl-carrier-protein]:NADP+ oxidoreductase, EC 1.1.1.100
   NADP + D-3-Hydroxyhexanoyl-[acp] <-> H+ + NADPH + 3-Oxohexanoyl-[acp]  (cytosol)
   Genes: KQ958143_1_30 or KQ958145_1_43 or KQ958155_1_17
   KEGG R04953; MetaNetX MNXR94952

4. Dodecanoyl-[acyl-carrier protein]:malonyl-CoA C-acyltransferase(decarboxylating, oxoacyl- and enoyl-reducing), EC 2.3.1.85, 2.3.1.86
   H+ + NADH + (2E)-Dodecenoyl-[acp] -> NAD + Dodecanoyl-ACP  (cytosol)
   Genes: KQ958143_1_30 or KQ958145_1_43
   KEGG R04724; MetaNetX MNXR109080

5. dodecanoyl-[acyl-carrier-protein]:malonyl-[acyl-carrier-protein] C-acyltransferase (decarboxylating), EC 2.3.1.179, 2.3.1.41
   H+ + Dodecanoyl-ACP + Malonyl-acyl-carrierprotein- -> CO2 + 3-oxotetradecanoyl-acp + ACP  (cytosol)
   Genes: KQ958143_1_30 or KQ958145_1_43 or KQ958155_1_14 or KQ958155_1_19
   KEGG R04726; MetaNetX MNXR109082

6. (3R)-3-Hydroxytetradecanoyl-[acyl-carrier-protein]:NADP+ oxidoreductase, EC 1.1.1.100
   NADP + HMA <-> H+ + NADPH + 3-oxotetradecanoyl-acp  (cytosol)
   Genes: KQ958143_1_30 or KQ958145_1_43 or KQ958155_1_17
   KEGG R04566; MetaNetX MNXR94944

7. (3R)-3-Hydroxybutanoyl-[acyl-carrier-protein] hydro-lyase, EC 2.3.1.85, 2.3.1.86
   D-3-Hydroxyhexanoyl-[acp] <-> H2O + (2E)-Hexenoyl-[acp]  (cytosol)
   Genes: KQ958143_1_30 or KQ958145_1_43
   KEGG R04954; MetaNetX MNXR94887

8. Hexanoyl-[acyl-carrier protein]:malonyl-CoA C-acyltransferase(decarboxylating, oxoacyl- and enoyl-reducing), EC 2.3.1.85, 2.3.1.86
   H+ + NADH + (2E)-Hexenoyl-[acp] -> NAD + Hexanoyl-ACP  (cytosol)
   Genes: KQ958143_1_30 or KQ958145_1_43
   KEGG R04955; MetaNetX MNXR109246

9. hexanoyl-[acyl-carrier protein]:malonyl-[acyl-carrier-protein] C-acyltransferase (decarboxylating), EC 2.3.1.179, 2.3.1.41
   H+ + Hexanoyl-ACP + Malonyl-acyl-carrierprotein- -> CO2 + 3-oxooctanoyl-acp + ACP  (cytosol)
   Genes: KQ958143_1_30 or KQ958145_1_43 or KQ958155_1_14 or KQ958155_1_19
   KEGG R04957; MetaNetX MNXR109248

10. (3R)-3-Hydroxyoctanoyl-[acyl-carrier-protein]:NADP+ oxidoreductase, EC 1.1.1.100
   NADP + (R)-3-Hydroxyoctanoyl-[acyl-carrier protein] <-> H+ + NADPH + 3-oxooctanoyl-acp  (cytosol)
   Genes: KQ958143_1_30 or KQ958145_1_43 or KQ958155_1_17
   KEGG R04536; MetaNetX MNXR94953

11. (3R)-3-Hydroxypalmitoyl-[acyl-carrier-protein] hydro-lyase, EC 2.3.1.85, 2.3.1.86
   R-3-hydroxypalmitoyl-acyl-carrierprotein- <-> H2O + (2E)-Hexadecenoyl-[acp]  (cytosol)
   Genes: KQ958143_1_30 or KQ958145_1_43
   KEGG R04544; MetaNetX MNXR94881

12. Hexadecanoyl-[acyl-carrier protein]:malonyl-CoA C-acyltransferase(decarboxylating, oxoacyl- and enoyl-reducing), EC 2.3.1.85, 2.3.1.86
   H+ + NADH + (2E)-Hexadecenoyl-[acp] -> NAD + hexadecanoyl-acp  (cytosol)
   Genes: KQ958143_1_30 or KQ958145_1_43
   KEGG R04969; MetaNetX MNXR109258

13. (3R)-3-Hydroxybutanoyl-[acyl-carrier-protein] hydro-lyase, EC 2.3.1.85, 2.3.1.86
   (R)-3-Hydroxyoctanoyl-[acyl-carrier protein] -> H2O + (2E)-Octenoyl-[acp]  (cytosol)
   Genes: KQ958143_1_30 or KQ958145_1_43
   KEGG R04537; MetaNetX MNXR94888

14. Octanoyl-[acyl-carrier protein]:malonyl-CoA C-acyltransferase(decarboxylating, oxoacyl- and enoyl-reducing), EC 2.3.1.85, 2.3.1.86
   H+ + NADH + (2E)-Octenoyl-[acp] -> NAD + Octanoyl-ACP  (cytosol)
   Genes: KQ958143_1_30 or KQ958145_1_43
   KEGG R04958; MetaNetX MNXR109249

15. Octanoyl-[acyl-carrier protein]:malonyl-[acyl-carrier-protein] C-acyltransferase (decarboxylating), EC 2.3.1.179, 2.3.1.41
   H+ + Octanoyl-ACP + Malonyl-acyl-carrierprotein- -> CO2 + 3-oxodecanoyl-acp + ACP  (cytosol)
   Genes: KQ958143_1_30 or KQ958145_1_43 or KQ958155_1_14 or KQ958155_1_19
   KEGG R04960; MetaNetX MNXR109251

16. (3R)-3-Hydroxydecanoyl-[acyl-carrier-protein]:NADP+ oxidoreductase, EC 1.1.1.100
   H+ + NADPH + 3-oxodecanoyl-acp -> NADP + (R)-3-Hydroxydecanoyl-[acyl-carrier protein]  (cytosol)
   Genes: KQ958143_1_30 or KQ958145_1_43 or KQ958155_1_17
   KEGG R04534; MetaNetX MNXR94941

17. (3R)-3-Hydroxybutanoyl-[acyl-carrier-protein] hydro-lyase, EC 2.3.1.85, 2.3.1.86
   (R)-3-Hydroxydecanoyl-[acyl-carrier protein] <-> H2O + (2E)-Decenoyl-[acp]  (cytosol)
   Genes: KQ958143_1_30 or KQ958145_1_43
   KEGG R04535; MetaNetX MNXR94876

18. Decanoyl-[acyl-carrier protein]:malonyl-CoA C-acyltransferase(decarboxylating, oxoacyl- and enoyl-reducing), EC 2.3.1.85, 2.3.1.86
   H+ + NADH + (2E)-Decenoyl-[acp] -> NAD + Decanoyl-ACP  (cytosol)
   Genes: KQ958143_1_30 or KQ958145_1_43
   KEGG R04961; MetaNetX MNXR109252

19. Decanoyl-[acyl-carrier protein]:malonyl-[acyl-carrier-protein] C-acyltransferase (decarboxylating), EC 2.3.1.179, 2.3.1.41
   H+ + Decanoyl-ACP + Malonyl-acyl-carrierprotein- -> CO2 + 3-oxododecanoyl-acp + ACP  (cytosol)
   Genes: KQ958143_1_30 or KQ958145_1_43 or KQ958155_1_14 or KQ958155_1_19
   KEGG R04963; MetaNetX MNXR109254

20. (3R)-3-Hydroxydodecanoyl-[acyl-carrier-protein]:NADP+ oxidoreductase, EC 1.1.1.100
   NADP + D-3-Hydroxydodecanoyl-[acp] <-> H+ + NADPH + 3-oxododecanoyl-acp  (cytosol)
   Genes: KQ958143_1_30 or KQ958145_1_43 or KQ958155_1_17
   KEGG R04964; MetaNetX MNXR94942

21. (3R)-3-Hydroxypalmitoyl-[acyl-carrier-protein] hydro-lyase, EC 2.3.1.85, 2.3.1.86
   HMA <-> H2O + (2E)-Tetradecenoyl-[acp]  (cytosol)
   Genes: KQ958143_1_30 or KQ958145_1_43
   KEGG R04568; MetaNetX MNXR94879

22. Tetradecanoyl-[acyl-carrier protein]:malonyl-CoA C-acyltransferase(decarboxylating, oxoacyl- and enoyl-reducing), EC 2.3.1.85, 2.3.1.86
   H+ + NADH + (2E)-Tetradecenoyl-[acp] -> NAD + Myristoyl-ACP  (cytosol)
   Genes: KQ958143_1_30 or KQ958145_1_43
   KEGG R04966; MetaNetX MNXR109255

23. Tetradecanoyl-[acyl-carrier protein]:malonyl-[acyl-carrier-protein] C-acyltransferase (decarboxylating), EC 2.3.1.179, 2.3.1.41
   H+ + Myristoyl-ACP + Malonyl-acyl-carrierprotein- -> CO2 + 3-oxohexadecanoyl-acp + ACP  (cytosol)
   Genes: KQ958143_1_30 or KQ958145_1_43 or KQ958155_1_14 or KQ958155_1_19
   KEGG R04968; MetaNetX MNXR109257

24. (3R)-3-Hydroxypalmitoyl-[acyl-carrier-protein]:NADP+ oxidoreductase, EC 1.1.1.100
   NADP + R-3-hydroxypalmitoyl-acyl-carrierprotein- <-> H+ + NADPH + 3-oxohexadecanoyl-acp  (cytosol)
   Genes: KQ958143_1_30 or KQ958145_1_43 or KQ958155_1_17
   KEGG R04543; MetaNetX MNXR94946

25. (3R)-3-Hydroxybutanoyl-[acyl-carrier protein]:NADP+ oxidoreductase, EC 1.1.1.100
   NADP + (R)-3-Hydroxybutanoyl-[acyl-carrier protein] <-> H+ + NADPH + Acetoacetyl-ACP  (cytosol)
   Genes: KQ958143_1_30 or KQ958145_1_43 or KQ958155_1_17
   KEGG R04533; MetaNetX MNXR94951

26. Acyl-[acyl-carrier-protein]:malonyl-[acyl-carrier-protein] C-acyltransferase (decarboxylating), EC 2.3.1.179, 2.3.1.41
   H+ + Malonyl-acyl-carrierprotein- + Acetyl-ACP -> CO2 + Acetoacetyl-ACP + ACP  (cytosol)
   Genes: KQ958143_1_30 or KQ958145_1_43 or KQ958155_1_14 or KQ958155_1_19
   KEGG R04355; MetaNetX MNXR100912

27. 4-methyl-3-oxo-hexanoyl-ACP:NADP+ oxidoreductase, EC 1.1.1.100
   H+ + NADPH + 4-methyl-3-oxo-hexanoyl-ACP <-> NADP + 4-methyl-3-hydroxy-hexanoyl-ACP  (cytosol)
   Genes: KQ958155_1_17

28. 6-methyl-3-oxo-octanoyl-ACP:NADP+ oxidoreductase, EC 1.1.1.100
   H+ + NADPH + 6-methyl-3-oxo-octanoyl-ACP <-> NADP + 6-methyl-3-hydroxy-octanoyl-ACP  (cytosol)
   Genes: KQ958155_1_17

29. 8-methyl-3-oxo-decanoyl-ACP:NADP+ oxidoreductase, EC 1.1.1.100
   H+ + NADPH + 8-methyl-3-oxo-decanoyl-ACP <-> NADP + 8-methyl-3-hydroxy-decanoyl-ACP  (cytosol)
   Genes: KQ958155_1_17

30. 10-methyl-3-oxo-dodecanoyl-ACP:NADP+ oxidoreductase, EC 1.1.1.100
   H+ + NADPH + 10-methyl-3-oxo-dodecanoyl-ACP <-> NADP + 10-methyl-3-hydroxy-dodecanoyl-ACP  (cytosol)
   Genes: KQ958155_1_17

31. 12-methyl-3-oxo-tetra-decanoyl-ACP:NADP+ oxidoreductase, EC 1.1.1.100
   H+ + NADPH + 12-methyl-3-oxo-tetra-decanoyl-ACP <-> NADP + 12-methyl-3-hydroxy-tetra-decanoyl-ACP  (cytosol)
   Genes: KQ958155_1_17

32. 14-methyl-3-oxo-hexa-decanoyl-ACP:NADP+ oxidoreductase, EC 1.1.1.100
   H+ + NADPH + 14-methyl-3-oxo-hexa-decanoyl-ACP <-> NADP + 14-methyl-3-hydroxy-hexa-decanoyl-ACP  (cytosol)
   Genes: KQ958155_1_17

33. 5-methyl-3-oxo-hexanoyl-ACP:NADP+ oxidoreductase, EC 1.1.1.100
   H+ + NADPH + 5-methyl-3-oxo-hexanoyl-ACP <-> NADP + 5-methyl-3-hydroxy-hexanoyl-ACP  (cytosol)
   Genes: KQ958155_1_17

34. 7-methyl-3-oxo-octanoyl-ACP:NADP+ oxidoreductase, EC 1.1.1.100
   H+ + NADPH + 7-methyl-3-oxo-octanoyl-ACP <-> NADP + 7-methyl-3-hydroxy-octanoyl-ACP  (cytosol)
   Genes: KQ958155_1_17

35. 9-methyl-3-oxo-decanoyl-ACP:NADP+ oxidoreductase, EC 1.1.1.100
   H+ + NADPH + 9-methyl-3-oxo-decanoyl-ACP <-> NADP + 9-methyl-3-hydroxy-decanoyl-ACP  (cytosol)
   Genes: KQ958155_1_17

36. 11-methyl-3-oxo-dodecanoyl-ACP:NADP+ oxidoreductase, EC 1.1.1.100
   H+ + NADPH + 11-methyl-3-oxo-dodecanoyl-ACP <-> NADP + 11-methyl-3-hydroxy-dodecanoyl-ACP  (cytosol)
   Genes: KQ958155_1_17

37. 13-methyl-3-oxo-tetra-decanoyl-ACP:NADP+ oxidoreductase, EC 1.1.1.100
   H+ + NADPH + 13-methyl-3-oxo-tetra-decanoyl-ACP <-> NADP + 13-methyl-3-hydroxy-tetra-decanoyl-ACP  (cytosol)
   Genes: KQ958155_1_17

38. 15-methyl-3-oxo-hexa-decanoyl-ACP:NADP+ oxidoreductase, EC 1.1.1.100
   H+ + NADPH + 15-methyl-3-oxo-hexa-decanoyl-ACP <-> NADP + 15-methyl-3-hydroxy-hexa-decanoyl-ACP  (cytosol)
   Genes: KQ958155_1_17

39. 4-methyl-3-oxo-pentanoyl-ACP:NADP+ oxidoreductase, EC 1.1.1.100
   H+ + NADPH + 4-methyl-3-oxo-pentanoyl-ACP <-> NADP + 4-methyl-3-hydroxy-pentanoyl-ACP  (cytosol)
   Genes: KQ958155_1_17

40. 6-methyl-3-oxo-heptanoyl-ACP:NADP+ oxidoreductase, EC 1.1.1.100
   H+ + NADPH + 6-methyl-3-oxo-heptanoyl-ACP <-> NADP + 6-methyl-3-hydroxy-heptanoyl-ACP  (cytosol)
   Genes: KQ958155_1_17

41. 8-methyl-3-oxo-nonanoyl-ACP:NADP+ oxidoreductase, EC 1.1.1.100
   H+ + NADPH + 8-methyl-3-oxo-nonanoyl-ACP <-> NADP + 8-methyl-3-hydroxy-nonanoyl-ACP  (cytosol)
   Genes: KQ958155_1_17

42. 10-methyl-3-oxo-undecanoyl-ACP:NADP+ oxidoreductase, EC 1.1.1.100
   H+ + NADPH + 10-methyl-3-oxo-undecanoyl-ACP <-> NADP + 10-methyl-3-hydroxy-undecanoyl-ACP  (cytosol)
   Genes: KQ958155_1_17

43. 12-methyl-3-oxo-tridecanoyl-ACP:NADP+ oxidoreductase, EC 1.1.1.100
   H+ + NADPH + 12-methyl-3-oxo-tridecanoyl-ACP <-> NADP + 12-methyl-3-hydroxy-tridecanoyl-ACP  (cytosol)
   Genes: KQ958155_1_17

44. 14-methyl-3-oxo-pentadecanoyl-ACP:NADP+ oxidoreductase, EC 1.1.1.100
   H+ + NADPH + 14-methyl-3-oxo-pentadecanoyl-ACP <-> NADP + 14-methyl-3-hydroxy-pentadecanoyl-ACP  (cytosol)
   Genes: KQ958155_1_17

45. 3-Hydroxyoctodecanoyl-ACP:NADP+ oxidoreductase, EC 1.1.1.100
   H+ + NADPH + 3-Oxooctodecanoyl-ACP <-> NADP + 3-Hydroxyoctodecanoyl-ACP  (cytosol)
   Genes: KQ958155_1_17

46. 3-oxoacyl-[acyl-carrier-protein] synthase (n-C12:1), EC 2.3.1.179, 2.3.1.41
   H+ + Malonyl-acyl-carrierprotein- + cis-dec-3-enoyl-[acyl-carrier protein] -> CO2 + ACP + 3-oxo-cis-dodec-5-enoyl-[acyl-carrier protein]  (cytosol)
   Genes: KQ958155_1_14

47. 3-oxoacyl-[acyl-carrier-protein] reductase (n-C12:1), EC 1.1.1.100
   H+ + NADPH + 3-oxo-cis-dodec-5-enoyl-[acyl-carrier protein] <-> NADP + (R)-3-hydroxy-cis-dodec-5-enoyl-[acyl-carrier protein]  (cytosol)
   Genes: KQ958155_1_17

48. 3-oxoacyl-[acyl-carrier-protein] synthase (n-C14:1), EC 2.3.1.179, 2.3.1.41
   H+ + Malonyl-acyl-carrierprotein- + cis-dodec-5-enoyl-[acyl-carrier protein] -> CO2 + ACP + 3-oxo-cis-myristol-7-eoyl-[acyl-carrier protein]  (cytosol)
   Genes: KQ958155_1_14

49. 3-oxoacyl-[acyl-carrier-protein] reductase (n-C14:1), EC 1.1.1.100
   H+ + NADPH + 3-oxo-cis-myristol-7-eoyl-[acyl-carrier protein] <-> NADP + (R)-3-hydroxy-cis-myristol-7-eoyl-[acyl-carrier protein]  (cytosol)
   Genes: KQ958155_1_17

50. 3-oxoacyl-[acyl-carrier-protein] synthase (n-C16:1), EC 2.3.1.179, 2.3.1.41
   H+ + Malonyl-acyl-carrierprotein- + Tetradecenoyl-ACP -> CO2 + ACP + 3-oxo-cis-palm-9-eoyl-[acyl-carrier protein]  (cytosol)
   Genes: KQ958155_1_14

51. 3-oxoacyl-[acyl-carrier-protein] reductase (n-C16:1), EC 1.1.1.100
   H+ + NADPH + 3-oxo-cis-palm-9-eoyl-[acyl-carrier protein] <-> NADP + (R)-3-hydroxy-cis-palm-9-eoyl-[acyl-carrier protein]  (cytosol)
   Genes: KQ958155_1_17

52. 3-oxoacyl-[acyl-carrier-protein] synthase (n-C18:0), EC 2.3.1.179, 2.3.1.41
   H+ + Malonyl-acyl-carrierprotein- + Palmitoyl-ACP -> CO2 + ACP + 3-Oxooctadecanoyl-[acyl-carrier protein]  (cytosol)
   Genes: KQ958155_1_14

53. 3-oxoacyl-[acyl-carrier-protein] reductase (n-C18:0), EC 1.1.1.100
   H+ + NADPH + 3-Oxooctadecanoyl-[acyl-carrier protein] <-> NADP + R-3-Hydroxyoctadecanoyl-acyl-carrierprotein-  (cytosol)
   Genes: KQ958155_1_17

54. 3-oxoacyl-[acyl-carrier-protein] synthase (n-C18:1), EC 2.3.1.179, 2.3.1.41
   H+ + Malonyl-acyl-carrierprotein- + Hexadecenoyl-ACP -> CO2 + ACP + 3-oxo-cis-vacc-11-enoyl-[acyl-carrier protein]  (cytosol)
   Genes: KQ958155_1_14

55. 3-oxoacyl-[acyl-carrier-protein] reductase (n-C18:1), EC 1.1.1.100
   H+ + NADPH + 3-oxo-cis-vacc-11-enoyl-[acyl-carrier protein] <-> NADP + (R)-3-hydroxy-cis-vacc-11-enoyl-[acyl-carrier protein]  (cytosol)
   Genes: KQ958155_1_17

56. b-ketoacyl synthetase (Iso-C14:0), EC 2.3.1.179, 2.3.1.41
   12 H+ + 8 NADPH + 4 Malonyl-acyl-carrierprotein- + Iso-C6:0 ACP -> 4 H2O + 4 CO2 + 8 NADP + 4 ACP + Iso-C14:0 ACP  (cytosol)
   Genes: KQ958155_1_14

57. b-ketoacyl synthetase (Iso-C15:0), EC 2.3.1.179, 2.3.1.41
   12 H+ + 8 NADPH + 4 Malonyl-acyl-carrierprotein- + Iso-C7:0 ACP -> 4 H2O + 4 CO2 + 8 NADP + 4 ACP + iso-C15:0 ACP  (cytosol)
   Genes: KQ958155_1_14

58. b-ketoacyl synthetase (C15:0), EC 2.3.1.179, 2.3.1.41
   15 H+ + 10 NADPH + 5 Malonyl-acyl-carrierprotein- + Fatty Acid (n-C5:0 ACP) -> 5 H2O + 5 CO2 + 10 NADP + 5 ACP + pentadecanoyl-ACP (n-C15:0ACP)  (cytosol)
   Genes: KQ958155_1_14

59. b-ketoacyl synthetase (Iso-C16:0), EC 2.3.1.179, 2.3.1.41
   15 H+ + 10 NADPH + 5 Malonyl-acyl-carrierprotein- + Iso-C6:0 ACP -> 5 H2O + 5 CO2 + 10 NADP + 5 ACP + Iso-C16:0 ACP  (cytosol)
   Genes: KQ958155_1_14

60. b-ketoacyl synthetase (C17:0), EC 2.3.1.179, 2.3.1.41
   18 H+ + 12 NADPH + 6 Malonyl-acyl-carrierprotein- + Fatty Acid (n-C5:0 ACP) -> 6 H2O + 6 CO2 + 12 NADP + 6 ACP + heptadecanoyl-ACP (n-C17:0ACP)  (cytosol)
   Genes: KQ958155_1_14

Genes: KQ958143_1_30, KQ958145_1_43, KQ958155_1_17, KQ958155_1_14, KQ958155_1_19